Organism: Homo sapiens
Category: Metabolic

## Reactions
1. NADH + Dihydroxyacetone phosphate + Hydrogen Ion => NAD + Glycerol 3-phosphate; catalyst: Glycerol-3-phosphate dehydrogenase [NAD(+)], cytoplasmic (GPD1)
2. Osbondoyl-CoA + Glycerol 3-phosphate => Coenzyme A + LPA(22:5(4Z,7Z,10Z,13Z,16Z)/0:0); catalyst: Glycerol-3-phosphate acyltransferase 1, mitochondrial (GPAM)
3. Arachidonyl-CoA + LPA(22:5(4Z,7Z,10Z,13Z,16Z)/0:0) => Coenzyme A + PA(22:5(4Z,7Z,10Z,13Z,16Z)/20:4(5Z,8Z,11Z,14Z)); catalyst: 1-acyl-sn-glycerol-3-phosphate acyltransferase alpha (AGPAT1)
4. Water + PA(22:5(4Z,7Z,10Z,13Z,16Z)/20:4(5Z,8Z,11Z,14Z)) => DG(22:5(4Z,7Z,10Z,13Z,16Z)/20:4(5Z,8Z,11Z,14Z)/0:0) + Phosphate; catalyst: Phosphatidate phosphatase LPIN1 (LPIN1)
5. DG(22:5(4Z,7Z,10Z,13Z,16Z)/20:4(5Z,8Z,11Z,14Z)/0:0) + Osbondoyl-CoA => Coenzyme A + TG(22:5(4Z,7Z,10Z,13Z,16Z)/20:4(5Z,8Z,11Z,14Z)/22:5(4Z,7Z,10Z,13Z,16Z)); catalyst: Diacylglycerol O-acyltransferase 1 (DGAT1)

## Linked pathways
Glycolysis via Dihydroxyacetone phosphate

## Proteins
Glycerol-3-phosphate acyltransferase 1, mitochondrial (GPAM, Q9HCL2); Glycerol-3-phosphate dehydrogenase [NAD(+)], cytoplasmic (GPD1, P21695); 1-acyl-sn-glycerol-3-phosphate acyltransferase alpha (AGPAT1, Q99943); Diacylglycerol O-acyltransferase 1 (DGAT1, O75907); Phosphatidate phosphatase LPIN1 (LPIN1, Q14693)

## Metabolites
Arachidonyl-CoA; Coenzyme A; DG(22:5(4Z,7Z,10Z,13Z,16Z)/20:4(5Z,8Z,11Z,14Z)/0:0); Dihydroxyacetone phosphate; Glycerol 3-phosphate; Hydrogen Ion; LPA(22:5(4Z,7Z,10Z,13Z,16Z)/0:0); NAD; NADH; Osbondoyl-CoA; PA(22:5(4Z,7Z,10Z,13Z,16Z)/20:4(5Z,8Z,11Z,14Z)); Phosphate; TG(22:5(4Z,7Z,10Z,13Z,16Z)/20:4(5Z,8Z,11Z,14Z)/22:5(4Z,7Z,10Z,13Z,16Z)); Water

## Summary
A triglyceride (TG, triacylglycerol, TAG, or triacylglyceride) is an ester derived from glycerol and three fatty acids. Triglycerides are the main constituents of body fat in humans and other animals, as well as vegetable fat. They are also present in the blood to enable the bidirectional transference of adipose fat and blood glucose from the liver, and are a major component of human skin oils. (Wikipedia) De novo biosynthesis of triglycerides is also known as the phosphatidic acid pathway, and it is mainly associated with the liver and adipose tissue. All membrane-localized enzymes are coloured dark green in the image. First, dihydroxyacetone phosphate (or glycerone phosphate) from glycolysis is used by the cytosolic enzyme glycerol-3-phosphate dehydrogenase [NAD(+)] to synthesize sn-glycerol 3-phosphate. Second, the mitochondrial outer membrane enzyme glycerol-3-phosphate acyltransferase esterifies an acyl-group to the sn-1 position of sn-glycerol 3-phosphate to form 1-acyl-sn-glycerol 3-phosphate (lysophosphatidic acid or LPA). The next three steps are localized to the endoplasmic reticulum membrane. The enzyme 1-acyl-sn-glycerol-3-phosphate acyltransferase converts LPA into phosphatidic acid (1,2-diacyl-sn-glycerol 3-phosphate) by esterifying an acyl-group to the sn-2 position of the glycerol backbone. Next, magnesium-dependent phosphatidate phosphatase catalyzes the conversion of phosphatidic acid into diacylglycerol. Last, the enzyme diacylglycerol O-acyltransferase synthesizes triacylglycerol from diacylglycerol and a fatty acyl-CoA.

## References
PMID 18238778, PMID 21873652, PMID 16214399, PMID 8944226, PMID 24549054, PMID 7772607, PMID 14702039, PMID 17974005

Pathway: De Novo Triacylglycerol Biosynthesis TG(22:5(4Z,7Z,10Z,13Z,16Z)/20:4(5Z,8Z,11Z,14Z)/22:5(4Z,7Z,10Z,13Z,16Z)) (SMP0025555, PW026430)